Pathway: Metabolic pathways - Sulfitobacter sp. TCYB15 (part 2 of 4)
KEGG pathway suly01100
Organism: Sulfitobacter sp. TCYB15 (Prokaryotes > Bacteria > Alphaproteobacteria > Sulfitobacter)
Projected from a reference pathway through KEGG orthologs, so not all of it need apply to this organism.
Only part of this genome's gene assignments is listed here.

## Glycine cleavage system (module M00621, complete in this genome)
4. From the substrate of step 2: Glycine + Tetrahydrofolate <=> Ammonia + 5,10-Methylenetetrahydrofolate. Glycine + Tetrahydrofolate + NAD+ <=> 5,10-Methylenetetrahydrofolate + Ammonia + CO2 + NADH + H+ (R01221, EC 1.4.1.27). Catalysed by glycine cleavage system P protein (glycine dehydrogenase): gcvP; dihydrolipoyl dehydrogenase: lpdA; glycine cleavage system T protein (aminomethyltransferase): gcvT; glycine cleavage system H protein: gcvH (ABM428_03595).

## dTDP-L-Rha biosynthesis, Glc-1P => dTDP-L-Rha (module M00793, complete in this genome)
1. D-Glucose 1-phosphate <=> dTDP-glucose. dTTP + D-Glucose 1-phosphate <=> Diphosphate + dTDP-glucose (R02328, EC 2.7.7.24). Catalysed by glucose-1-phosphate thymidylyltransferase: rfbA (ABM428_17485).
2. dTDP-glucose <=> dTDP-4-oxo-6-deoxy-D-glucose. dTDP-glucose <=> dTDP-4-oxo-6-deoxy-D-glucose + H2O (R06513, EC 4.2.1.46). Catalysed by dTDP-glucose 4,6-dehydratase: rfbB (ABM428_17495).
3. dTDP-4-oxo-6-deoxy-D-glucose <=> dTDP-4-dehydro-beta-L-rhamnose (R06514, EC 5.1.3.13). Catalysed by dTDP-4-dehydrorhamnose 3,5-epimerase: rfbC (ABM428_17500).
4. dTDP-4-dehydro-beta-L-rhamnose <=> dTDP-L-rhamnose. dTDP-L-rhamnose + NADP+ <=> dTDP-4-dehydro-beta-L-rhamnose + NADPH + H+ (R02777, EC 1.1.1.133). Catalysed by dTDP-4-dehydrorhamnose reductase: rfbD (ABM428_17490).

## Lipoic acid biosynthesis, plants and bacteria, octanoyl-ACP => dihydrolipoyl-E2/H (module M00881, complete in this genome)
1. Octanoyl-[acp] <=> [Lipoyl-carrier protein E2]-N6-octanoyl-L-lysine. Octanoyl-[acp] + Lipoyl-carrier protein E2 <=> [Lipoyl-carrier protein E2]-N6-octanoyl-L-lysine + Acyl-carrier protein (R12427, EC 2.3.1.181). Catalysed by lipoyl(octanoyl) transferase: lipB (ABM428_11670).
2. [Lipoyl-carrier protein E2]-N6-octanoyl-L-lysine <=> Enzyme N6-(dihydrolipoyl)lysine. [Lipoyl-carrier protein E2]-N6-octanoyl-L-lysine + [Fe-S] cluster scaffold protein carrying a [4Fe-4S]2+ cluster + 2 S-Adenosyl-L-methionine + 2 Reduced [2Fe-2S] ferredoxin + 8 H+ <=> Enzyme N6-(dihydrolipoyl)lysine + [Fe-S] cluster scaffold protein + 2 Hydrogen sulfide + 4 Fe2+ + 2 L-Methionine + 2 5'-Deoxyadenosine + 2 Oxidized [2Fe-2S] ferredoxin (R12423, EC 2.8.1.8). Catalysed by lipoyl synthase: lipA (ABM428_09290).
3. From the substrate of step 1: Octanoyl-[acp] <=> [Glycine cleavage system H]-N6-octanoyl-L-lysine. Octanoyl-[acp] + Glycine cleavage system H <=> [Glycine cleavage system H]-N6-octanoyl-L-lysine + Acyl-carrier protein (R12428, EC 2.3.1.181). Catalysed by lipoyl(octanoyl) transferase: lipB.
4. [Glycine cleavage system H]-N6-octanoyl-L-lysine <=> Dihydrolipoylprotein. [Glycine cleavage system H]-N6-octanoyl-L-lysine + [Fe-S] cluster scaffold protein carrying a [4Fe-4S]2+ cluster + 2 S-Adenosyl-L-methionine + 2 Reduced [2Fe-2S] ferredoxin + 8 H+ <=> Dihydrolipoylprotein + [Fe-S] cluster scaffold protein + 2 Hydrogen sulfide + 4 Fe2+ + 2 L-Methionine + 2 5'-Deoxyadenosine + 2 Oxidized [2Fe-2S] ferredoxin (R12424, EC 2.8.1.8). Catalysed by lipoyl synthase: lipA.

## Ornithine biosynthesis, glutamate => ornithine (module M00028, complete in this genome)
1. L-Glutamate <=> N-Acetyl-L-glutamate. Reaction R00259.
2. N-Acetyl-L-glutamate <=> N-Acetyl-L-glutamate 5-phosphate. ATP + N-Acetyl-L-glutamate <=> ADP + N-Acetyl-L-glutamate 5-phosphate (R02649, EC 2.7.2.8). Catalysed by acetylglutamate kinase: argB (ABM428_13405).
3. N-Acetyl-L-glutamate 5-phosphate <=> N-Acetyl-L-glutamate 5-semialdehyde. N-Acetyl-L-glutamate 5-semialdehyde + Orthophosphate + NADP+ <=> N-Acetyl-L-glutamate 5-phosphate + NADPH + H+ (R03443, EC 1.2.1.38). Catalysed by N-acetyl-gamma-glutamyl-phosphate reductase: argC (ABM428_10605).
4. N-Acetyl-L-glutamate 5-semialdehyde <=> N-Acetylornithine. Reaction R02283.
5. N-Acetylornithine <=> L-Ornithine. N-Acetylornithine + H2O <=> Acetate + L-Ornithine (R00669, EC 3.5.1.16). Catalysed by acetylornithine deacetylase: argE (ABM428_11035).

## Betaine biosynthesis, choline => betaine (module M00555, complete in this genome)
1. Choline <=> Betaine aldehyde. Choline + Acceptor <=> Betaine aldehyde + Reduced acceptor (R01025, EC 1.1.99.1). Catalysed by choline dehydrogenase: betA (ABM428_06460).
2. Betaine aldehyde <=> Betaine. Betaine aldehyde + NAD+ + H2O <=> Betaine + NADH + 2 H+ (R02565, EC 1.2.1.8). Catalysed by betaine-aldehyde dehydrogenase: betB (ABM428_06455). Alternatively: Betaine aldehyde + NADP+ + H2O <=> Betaine + NADPH + 2 H+ (R02566, EC 1.2.1.8). Catalysed by betaine-aldehyde dehydrogenase: betB.

## Leucine biosynthesis, 2-oxoisovalerate => 2-oxoisocaproate (module M00432, complete in this genome)
1. 3-Methyl-2-oxobutanoic acid + Acetyl-CoA <=> alpha-Isopropylmalate. Reaction R01213.
2. alpha-Isopropylmalate => (2R,3S)-3-Isopropylmalate. alpha-Isopropylmalate <=> 2-Isopropylmaleate + H2O (R03968, EC 4.2.1.33). Catalysed by 3-isopropylmalate/(R)-2-methylmalate dehydratase large subunit: leuC (ABM428_02720), leuC (ABM428_15685); 3-isopropylmalate/(R)-2-methylmalate dehydratase small subunit: leuD (ABM428_02715), leuD (ABM428_15690). Then: (2R,3S)-3-Isopropylmalate <=> 2-Isopropylmaleate + H2O (R04001, EC 4.2.1.33). Catalysed by 3-isopropylmalate/(R)-2-methylmalate dehydratase large subunit: leuC; 3-isopropylmalate/(R)-2-methylmalate dehydratase small subunit: leuD.
3. (2R,3S)-3-Isopropylmalate <=> 4-Methyl-2-oxopentanoate. (2R,3S)-3-Isopropylmalate + NAD+ <=> (2S)-2-Isopropyl-3-oxosuccinate + NADH + H+ (R04426, EC 1.1.1.85). Catalysed by 3-isopropylmalate dehydrogenase: leuB (ABM428_02700). Then: 4-Methyl-2-oxopentanoate + CO2 <=> (2S)-2-Isopropyl-3-oxosuccinate (R01652). Non-enzymatic.

## Adenine ribonucleotide biosynthesis, IMP => ADP,ATP (module M00049, complete in this genome)
1. IMP <=> N6-(1,2-Dicarboxyethyl)-AMP. Reaction R01135.
2. N6-(1,2-Dicarboxyethyl)-AMP <=> AMP. N6-(1,2-Dicarboxyethyl)-AMP <=> Fumarate + AMP (R01083, EC 4.3.2.2). Catalysed by adenylosuccinate lyase: purB.
3. AMP => ADP. Reaction R00127 or R00333.
4. ADP <=> ATP. ATP + NDP <=> ADP + Nucleoside triphosphate (R00331, EC 2.7.4.6). Catalysed by nucleoside-diphosphate kinase: ndk.

## Polyamine biosynthesis, arginine => ornithine => putrescine (module M00134, complete in this genome)
1. L-Arginine <=> L-Ornithine. L-Arginine + H2O <=> L-Ornithine + Urea (R00551, EC 3.5.3.1). Catalysed by arginase: rocF (ABM428_08935).
2. L-Ornithine <=> Putrescine. L-Ornithine <=> Putrescine + CO2 (R00670, EC 4.1.1.17). Catalysed by ornithine decarboxylase: ABM428_03310.

## Proline biosynthesis, glutamate => proline (module M00015, complete in this genome)
1. L-Glutamate <=> L-Glutamyl 5-phosphate. ATP + L-Glutamate <=> ADP + L-Glutamyl 5-phosphate (R00239, EC 2.7.2.11). Catalysed by glutamate 5-kinase: proB (ABM428_09655), proB (ABM428_12215).
2. L-Glutamyl 5-phosphate <=> L-Glutamate 5-semialdehyde. Reaction R03313.
3. L-Glutamate 5-semialdehyde <=> (S)-1-Pyrroline-5-carboxylate. L-Glutamate 5-semialdehyde <=> (S)-1-Pyrroline-5-carboxylate + H2O (R03314). Non-enzymatic.
4. (S)-1-Pyrroline-5-carboxylate <=> L-Proline. L-Proline + NADP+ <=> (S)-1-Pyrroline-5-carboxylate + NADPH + H+ (R01251, EC 1.5.1.2). Catalysed by pyrroline-5-carboxylate reductase: proC (ABM428_12715).

## Assimilatory nitrate reduction, nitrate => ammonia (module M00531, complete in this genome)
1. Nitrate <=> Nitrite. Reaction R00791 or R00794 or R00796 or R00798.
2. Nitrite <=> Ammonia. Ammonia + 3 NAD+ + 2 H2O <=> Nitrite + 3 NADH + 3 H+ (R00787, EC 1.7.1.4). Catalysed by nitrite reductase [NAD(P)H] small subunit: nirD (ABM428_02625); nitrite reductase [NAD(P)H] large subunit: nirB (ABM428_02620). Alternatively: Ammonia + 3 NADP+ + 2 H2O <=> Nitrite + 3 NADPH + 3 H+ (R00789, EC 1.7.1.4). Catalysed by nitrite reductase [NAD(P)H] small subunit: nirD; nitrite reductase [NAD(P)H] large subunit: nirB.

## Proline degradation, proline => glutamate (module M00970, complete in this genome)
1. L-Proline <=> (S)-1-Pyrroline-5-carboxylate. L-Proline + Quinone <=> (S)-1-Pyrroline-5-carboxylate + Hydroquinone (R01253, EC 1.5.5.2). Catalysed by RHH-type transcriptional regulator, proline utilization regulon repressor / proline dehydrogenase / delta 1-pyrroline-5-carboxylate dehydrogenase: putA (ABM428_12085).
2. (S)-1-Pyrroline-5-carboxylate <=> L-Glutamate 5-semialdehyde. L-Glutamate 5-semialdehyde <=> (S)-1-Pyrroline-5-carboxylate + H2O (R03314). Non-enzymatic.
3. L-Glutamate 5-semialdehyde <=> L-Glutamate. L-Glutamate 5-semialdehyde + NADP+ + H2O <=> L-Glutamate + NADPH + H+ (R13148, EC 1.2.1.88). Catalysed by RHH-type transcriptional regulator, proline utilization regulon repressor / proline dehydrogenase / delta 1-pyrroline-5-carboxylate dehydrogenase: putA.

## Histidine biosynthesis, PRPP => histidine (module M00026, partly present)
1. 5-Phospho-alpha-D-ribose 1-diphosphate <=> 1-(5-Phospho-D-ribosyl)-ATP. 1-(5-Phospho-D-ribosyl)-ATP + Diphosphate <=> ATP + 5-Phospho-alpha-D-ribose 1-diphosphate (R01071, EC 2.4.2.17). Catalysed by ATP phosphoribosyltransferase: hisG (ABM428_05740).
2. 1-(5-Phospho-D-ribosyl)-ATP <=> Phosphoribosyl-AMP. Reaction R04035.
3. Phosphoribosyl-AMP <=> 5-(5-Phospho-D-ribosylaminoformimino)-1-(5-phosphoribosyl)-imidazole-4-carboxamide. Phosphoribosyl-AMP + H2O <=> 5-(5-Phospho-D-ribosylaminoformimino)-1-(5-phosphoribosyl)-imidazole-4-carboxamide (R04037, EC 3.5.4.19). Catalysed by phosphoribosyl-AMP cyclohydrolase: hisI (ABM428_09185).
4. 5-(5-Phospho-D-ribosylaminoformimino)-1-(5-phosphoribosyl)-imidazole-4-carboxamide <=> N-(5'-Phospho-D-1'-ribulosylformimino)-5-amino-1-(5''-phospho-D-ribosyl)-4-imidazolecarboxamide (R04640, EC 5.3.1.16). Catalysed by phosphoribosylformimino-5-aminoimidazole carboxamide ribotide isomerase: hisA (ABM428_11725).
5. N-(5'-Phospho-D-1'-ribulosylformimino)-5-amino-1-(5''-phospho-D-ribosyl)-4-imidazolecarboxamide <=> D-erythro-1-(Imidazol-4-yl)glycerol 3-phosphate. N-(5'-Phospho-D-1'-ribulosylformimino)-5-amino-1-(5''-phospho-D-ribosyl)-4-imidazolecarboxamide + L-Glutamine <=> D-erythro-1-(Imidazol-4-yl)glycerol 3-phosphate + 1-(5'-Phosphoribosyl)-5-amino-4-imidazolecarboxamide + L-Glutamate (R04558, EC 4.3.2.10). Catalysed by imidazole glycerol-phosphate synthase subunit HisF: ABM428_17400; imidazole glycerol-phosphate synthase subunit HisH: hisH (ABM428_11710), hisH (ABM428_17405).
6. D-erythro-1-(Imidazol-4-yl)glycerol 3-phosphate <=> 3-(Imidazol-4-yl)-2-oxopropyl phosphate. D-erythro-1-(Imidazol-4-yl)glycerol 3-phosphate <=> 3-(Imidazol-4-yl)-2-oxopropyl phosphate + H2O (R03457, EC 4.2.1.19). Catalysed by imidazoleglycerol-phosphate dehydratase: hisB (ABM428_11705).
7. 3-(Imidazol-4-yl)-2-oxopropyl phosphate <=> L-Histidinol phosphate. Reaction R03243.
8. L-Histidinol phosphate <=> L-Histidinol. Reaction R03013.
9. L-Histidinol <=> L-Histidinal. L-Histidinol + NAD+ <=> L-Histidinal + NADH + H+ (R03012, EC 1.1.1.23). Catalysed by histidinol dehydrogenase: hisD (ABM428_05060).
10. L-Histidinal <=> L-Histidine. L-Histidinal + H2O + NAD+ <=> L-Histidine + NADH + H+ (R01163, EC 1.1.1.23). Catalysed by histidinol dehydrogenase: hisD.

## Cobalamin biosynthesis, cobyrinate a,c-diamide => cobalamin (module M00122, partly present)
1. Cob(II)yrinate a,c diamide <=> Adenosyl cobyrinate a,c diamide. 2 ATP + 2 Cob(II)yrinate a,c diamide + [Reduced NADPH---hemoprotein reductase] <=> 2 Triphosphate + 2 Adenosyl cobyrinate a,c diamide + [Oxidized NADPH---hemoprotein reductase] (R12184, EC 2.5.1.17). Catalysed by cob(I)alamin adenosyltransferase: cobO (ABM428_06065).
2. Adenosyl cobyrinate a,c diamide <=> Adenosyl cobyrinate hexaamide. Reaction R05225.
3. Adenosyl cobyrinate hexaamide <=> Adenosyl cobinamide. ATP + Adenosyl cobyrinate hexaamide + (R)-1-Aminopropan-2-ol <=> ADP + Orthophosphate + Adenosyl cobinamide (R07302, EC 6.3.1.10). Catalysed by cobalamin biosynthesis protein CobC: cobD (ABM428_06055); adenosylcobinamide-phosphate synthase: cbiB (ABM428_06050).
4. Adenosyl cobinamide <=> Adenosyl cobinamide phosphate. Adenosyl cobinamide + ATP <=> Adenosyl cobinamide phosphate + ADP (R05221, EC 2.7.1.156). Catalysed by adenosylcobinamide kinase / adenosylcobinamide-phosphate guanylyltransferase: cobU (ABM428_06070). Alternatively: Adenosyl cobinamide + GTP <=> Adenosyl cobinamide phosphate + GDP (R06558, EC 2.7.1.156). Catalysed by adenosylcobinamide kinase / adenosylcobinamide-phosphate guanylyltransferase: cobU.
* Alternative to steps 3-4: Adenosyl cobyrinate hexaamide <=> Adenosyl cobinamide phosphate. Adenosyl cobyrinate hexaamide + D-1-Aminopropan-2-ol O-phosphate + ATP <=> Adenosyl cobinamide phosphate + ADP + Orthophosphate (R06529, EC 6.3.1.10). Catalysed by cobalamin biosynthesis protein CobC: cobD; adenosylcobinamide-phosphate synthase: cbiB.
5. Adenosyl cobinamide phosphate <=> Adenosine-GDP-cobinamide. Adenosyl cobinamide phosphate + GTP <=> Adenosine-GDP-cobinamide + Diphosphate (R05222, EC 2.7.7.62). Catalysed by adenosylcobinamide kinase / adenosylcobinamide-phosphate guanylyltransferase: cobU.
6. New starting compound: Dimethylbenzimidazole <=> N1-(5-Phospho-alpha-D-ribosyl)-5,6-dimethylbenzimidazole. Nicotinate D-ribonucleotide + Dimethylbenzimidazole <=> Nicotinate + N1-(5-Phospho-alpha-D-ribosyl)-5,6-dimethylbenzimidazole + H+ (R04148, EC 2.4.2.21). Catalysed by nicotinate-nucleotide--dimethylbenzimidazole phosphoribosyltransferase: cobT (ABM428_06075).
7. N1-(5-Phospho-alpha-D-ribosyl)-5,6-dimethylbenzimidazole <=> alpha-Ribazole. Reaction R04594.
8. Adenosine-GDP-cobinamide + alpha-Ribazole <=> Cobamide coenzyme. Reaction R05223.

## Cobalamin biosynthesis, aerobic, uroporphyrinogen III => precorrin 2 => cobyrinate a,c-diamide (module M00925, partly present)
1. Uroporphyrinogen III <=> Precorrin 2. 2 S-Adenosyl-L-methionine + Uroporphyrinogen III <=> 2 S-Adenosyl-L-homocysteine + Precorrin 2 (R03194, EC 2.1.1.107). Catalysed by uroporphyrin-III C-methyltransferase / precorrin-2 dehydrogenase / sirohydrochlorin ferrochelatase: cysG (ABM428_02640), cysG (ABM428_08140); uroporphyrin-III C-methyltransferase: cobA (ABM428_14325).
2. Precorrin 2 <=> Precorrin 3A. Reaction R03948.
3. Precorrin 3A <=> Precorrin 3B. Precorrin 3A + Oxygen + NADH + H+ <=> Precorrin 3B + NAD+ + H2O (R05217, EC 1.14.13.83). Catalysed by precorrin-3B synthase: cobG (ABM428_14280).
4. Precorrin 3B <=> Precorrin 4. S-Adenosyl-L-methionine + Precorrin 3B <=> S-Adenosyl-L-homocysteine + Precorrin 4 (R05180, EC 2.1.1.131). Catalysed by precorrin-3B C17-methyltransferase / cobalt-factor III methyltransferase: cobJ (ABM428_14295).
5. Precorrin 4 <=> Precorrin 5. S-Adenosyl-L-methionine + Precorrin 4 <=> S-Adenosyl-L-homocysteine + Precorrin 5 (R05181, EC 2.1.1.133). Catalysed by precorrin-4/cobalt-precorrin-4 C11-methyltransferase: cobM (ABM428_14315).
6. Precorrin 5 <=> Precorrin 6X. Precorrin 6X + Acetate + S-Adenosyl-L-homocysteine <=> Precorrin 5 + S-Adenosyl-L-methionine + H2O (R05219, EC 2.1.1.152). Catalysed by precorrin-6A synthase: cobF (ABM428_14335).
7. Precorrin 6X <=> Precorrin 6Y. Reaction R05150.
8. Precorrin 6Y <=> Precorrin 8X. 2 S-Adenosyl-L-methionine + Precorrin 6Y <=> 2 S-Adenosyl-L-homocysteine + Precorrin 8X + CO2 (R05149, EC 2.1.1.132). Catalysed by precorrin-6B C5,15-methyltransferase / cobalt-precorrin-6B C5,C15-methyltransferase: cbiE (ABM428_14305).
9. Precorrin 8X <=> Hydrogenobyrinate. Reaction R05177.
10. Hydrogenobyrinate <=> Hydrogenobyrinate a,c diamide. Reaction R05224.
11. Hydrogenobyrinate a,c diamide <=> Cob(II)yrinate a,c diamide. Hydrogenobyrinate a,c diamide + Cobalt ion + ATP + H2O <=> Cob(II)yrinate a,c diamide + Orthophosphate + ADP + H+ (R05227, EC 6.6.1.2). Catalysed by cobaltochelatase CobN: cobN (ABM428_14275); cobaltochelatase CobS: cobS (ABM428_11165); cobaltochelatase CobT: cobT (ABM428_11170).

## KDO2-lipid A biosynthesis, Raetz pathway, LpxL-LpxM type (module M00060, partly present)
1. UDP-N-acetyl-alpha-D-glucosamine <=> UDP-3-O-(3-hydroxytetradecanoyl)-N-acetylglucosamine. (3R)-3-Hydroxytetradecanoyl-[acyl-carrier protein] + UDP-N-acetyl-alpha-D-glucosamine <=> Acyl-carrier protein + UDP-3-O-(3-hydroxytetradecanoyl)-N-acetylglucosamine (R04567, EC 2.3.1.129). Catalysed by UDP-N-acetylglucosamine acyltransferase: lpxA (ABM428_09135).
2. UDP-3-O-(3-hydroxytetradecanoyl)-N-acetylglucosamine <=> UDP-3-O-(3-hydroxytetradecanoyl)-D-glucosamine. UDP-3-O-(3-hydroxytetradecanoyl)-N-acetylglucosamine + H2O <=> UDP-3-O-(3-hydroxytetradecanoyl)-D-glucosamine + Acetate (R04587, EC 3.5.1.108). Catalysed by UDP-3-O-[3-hydroxymyristoyl] N-acetylglucosamine deacetylase: lpxC (ABM428_11205).
3. UDP-3-O-(3-hydroxytetradecanoyl)-D-glucosamine <=> UDP-2,3-bis(3-hydroxytetradecanoyl)glucosamine. UDP-3-O-(3-hydroxytetradecanoyl)-D-glucosamine + (3R)-3-Hydroxytetradecanoyl-[acyl-carrier protein] <=> UDP-2,3-bis(3-hydroxytetradecanoyl)glucosamine + Acyl-carrier protein (R04550, EC 2.3.1.191). Catalysed by UDP-3-O-[3-hydroxymyristoyl] glucosamine N-acyltransferase: lpxD (ABM428_09835).
4. UDP-2,3-bis(3-hydroxytetradecanoyl)glucosamine <=> Lipid X. UDP-2,3-bis(3-hydroxytetradecanoyl)glucosamine + H2O <=> UMP + Lipid X (R04549, EC 3.6.1.54). Catalysed by UDP-2,3-diacylglucosamine hydrolase: lpxI (ABM428_09140).
5. UDP-2,3-bis(3-hydroxytetradecanoyl)glucosamine + Lipid X <=> Lipid A disaccharide. UDP-2,3-bis(3-hydroxytetradecanoyl)glucosamine + Lipid X <=> UDP + Lipid A disaccharide (R04606, EC 2.4.1.182). Catalysed by lipid-A-disaccharide synthase: lpxB (ABM428_09145).
6. Lipid A disaccharide <=> 2,3,2'3'-Tetrakis(3-hydroxytetradecanoyl)-D-glucosaminyl-1,6-beta-D-glucosamine 1,4'-bisphosphate. ATP + Lipid A disaccharide <=> ADP + 2,3,2'3'-Tetrakis(3-hydroxytetradecanoyl)-D-glucosaminyl-1,6-beta-D-glucosamine 1,4'-bisphosphate (R04657, EC 2.7.1.130). Catalysed by tetraacyldisaccharide 4'-kinase: lpxK (ABM428_00780).
7. 2,3,2'3'-Tetrakis(3-hydroxytetradecanoyl)-D-glucosaminyl-1,6-beta-D-glucosamine 1,4'-bisphosphate <=> 3-Deoxy-D-manno-octulosonyl-lipid IV(A). Reaction R04658.
8. 3-Deoxy-D-manno-octulosonyl-lipid IV(A) <=> KDO2-lipid IVA. Reaction R05074.
9. KDO2-lipid IVA <=> Lauroyl-KDO2-lipid IV(A). Reaction R05146.
10. Lauroyl-KDO2-lipid IV(A) <=> KDO2-lipid A. Reaction R05075.

## Heme biosynthesis, plants and bacteria, glutamate => heme (module M00121, partly present)
1. L-Glutamate <=> L-Glutamyl-tRNA(Glu). tRNA(Glu) + L-Glutamate + ATP <=> L-Glutamyl-tRNA(Glu) + Diphosphate + AMP (R05578, EC 6.1.1.17). Catalysed by glutamyl-tRNA synthetase: gltX (ABM428_03575), gltX (ABM428_10560).
2. L-Glutamyl-tRNA(Glu) <=> (S)-4-Amino-5-oxopentanoate. Reaction R04109.
3. (S)-4-Amino-5-oxopentanoate <=> 5-Aminolevulinate. Reaction R02272.
4. 5-Aminolevulinate <=> Porphobilinogen. 2 5-Aminolevulinate <=> Porphobilinogen + 2 H2O (R00036, EC 4.2.1.24). Catalysed by porphobilinogen synthase: hemB (ABM428_09405).
5. Porphobilinogen <=> Hydroxymethylbilane. 4 Porphobilinogen + H2O <=> Hydroxymethylbilane + 4 Ammonia (R00084, EC 2.5.1.61). Catalysed by hydroxymethylbilane synthase: hemC (ABM428_14105).
6. Hydroxymethylbilane <=> Uroporphyrinogen III. Reaction R03165.
7. Uroporphyrinogen III <=> Coproporphyrinogen III. Uroporphyrinogen III <=> Coproporphyrinogen III + 4 CO2 (R03197, EC 4.1.1.37). Catalysed by uroporphyrinogen decarboxylase: hemE (ABM428_14100).
8. Coproporphyrinogen III <=> Protoporphyrinogen IX. Coproporphyrinogen III + Oxygen <=> Protoporphyrinogen IX + 2 CO2 + 2 H2O (R03220, EC 1.3.3.3). Catalysed by coproporphyrinogen III oxidase: hemF (ABM428_14115).
9. Protoporphyrinogen IX <=> Protoporphyrin. Reaction R03222 or R09489 or R12605.
10. Protoporphyrin <=> Heme. Protoporphyrin + Fe2+ <=> Heme + 2 H+ (R00310, EC 4.98.1.1). Catalysed by protoporphyrin/coproporphyrin ferrochelatase: hemH (ABM428_02065).

## Ubiquinone biosynthesis, prokaryotes, chorismate (+ polyprenyl-PP) => ubiquinol (module M00117, partly present)
1. Chorismate <=> 4-Hydroxybenzoate. Reaction R01302.
2. 4-Hydroxybenzoate + all-trans-Polyprenyl diphosphate <=> 4-Hydroxy-3-polyprenylbenzoate. all-trans-Polyprenyl diphosphate + 4-Hydroxybenzoate <=> 4-Hydroxy-3-polyprenylbenzoate + Diphosphate (R05000, EC 2.5.1.39). Catalysed by 4-hydroxybenzoate polyprenyltransferase: ubiA (ABM428_13200).
3. 4-Hydroxy-3-polyprenylbenzoate <=> 2-Polyprenylphenol. Reaction R04985.
4. 2-Polyprenylphenol <=> 2-Polyprenyl-6-hydroxyphenol. Reaction R08768.
5. 2-Polyprenyl-6-hydroxyphenol <=> 2-Polyprenyl-6-methoxyphenol. 2-Polyprenyl-6-hydroxyphenol + S-Adenosyl-L-methionine <=> 2-Polyprenyl-6-methoxyphenol + S-Adenosyl-L-homocysteine (R08769, EC 2.1.1.222). Catalysed by 2-polyprenyl-6-hydroxyphenyl methylase / 3-demethylubiquinone-9 3-methyltransferase: ubiG (ABM428_02095).
6. 2-Polyprenyl-6-methoxyphenol <=> 2-Methoxy-6-all-trans-polyprenyl-1,4-benzoquinol. 2-Polyprenyl-6-methoxyphenol + Oxygen <=> 2-Methoxy-6-all-trans-polyprenyl-1,4-benzoquinol + H2O (R12658, EC 1.14.13.-). Catalysed by 2-octaprenyl-6-methoxyphenol hydroxylase: ABM428_00665.
7. 2-Methoxy-6-all-trans-polyprenyl-1,4-benzoquinol <=> 5-Methoxy-2-methyl-3-(all-trans-polyprenyl)benzene-1,4-diol. S-Adenosyl-L-methionine + 2-Methoxy-6-all-trans-polyprenyl-1,4-benzoquinol <=> S-Adenosyl-L-homocysteine + 5-Methoxy-2-methyl-3-(all-trans-polyprenyl)benzene-1,4-diol (R09737, EC 2.1.1.201). Catalysed by demethylmenaquinone methyltransferase / 2-methoxy-6-polyprenyl-1,4-benzoquinol methylase: ubiE (ABM428_14400).
8. 5-Methoxy-2-methyl-3-(all-trans-polyprenyl)benzene-1,4-diol <=> 3-Demethylubiquinol. Reaction R12067.
9. 3-Demethylubiquinol <=> Ubiquinol. S-Adenosyl-L-methionine + 3-Demethylubiquinol <=> S-Adenosyl-L-homocysteine + Ubiquinol (R12657, EC 2.1.1.64). Catalysed by 2-polyprenyl-6-hydroxyphenyl methylase / 3-demethylubiquinone-9 3-methyltransferase: ubiG.

## Siroheme biosynthesis, glutamyl-tRNA => siroheme (module M00846, partly present)
1. L-Glutamyl-tRNA(Glu) <=> (S)-4-Amino-5-oxopentanoate. Reaction R04109.
2. (S)-4-Amino-5-oxopentanoate <=> 5-Aminolevulinate. Reaction R02272.
3. 5-Aminolevulinate <=> Porphobilinogen. Reaction R00036 (hemB), as in step 4 of module M00121.
4. Porphobilinogen <=> Hydroxymethylbilane. Reaction R00084 (hemC), as in step 5 of module M00121.
5. Hydroxymethylbilane <=> Uroporphyrinogen III. Reaction R03165.
6. Uroporphyrinogen III <=> Precorrin 2. Reaction R03194 (cysG, cobA), as in step 1 of module M00925.
7. Precorrin 2 <=> Sirohydrochlorin. Precorrin 2 + NAD+ <=> Sirohydrochlorin + NADH + H+ (R03947, EC 1.3.1.76). Catalysed by uroporphyrin-III C-methyltransferase / precorrin-2 dehydrogenase / sirohydrochlorin ferrochelatase: cysG.
8. Sirohydrochlorin <=> Siroheme. Siroheme + 2 H+ <=> Fe2+ + Sirohydrochlorin (R02864, EC 4.99.1.4). Catalysed by uroporphyrin-III C-methyltransferase / precorrin-2 dehydrogenase / sirohydrochlorin ferrochelatase: cysG.

## Pyrimidine deoxyribonucleotide biosynthesis, UDP => dTTP (module M00938, partly present)
1. UDP <=> dUDP. Reaction R02018.
2. dUDP <=> dUTP. ATP + dUDP <=> ADP + dUTP (R02331, EC 2.7.4.6). Catalysed by nucleoside-diphosphate kinase: ndk.
3. dUTP <=> dUMP. dUTP + H2O <=> dUMP + Diphosphate (R02100, EC 3.6.1.23). Catalysed by dUTP diphosphatase: dut (ABM428_03425).
4. dUMP <=> dTMP. 5,10-Methylenetetrahydrofolate + dUMP + NADPH + H+ <=> Tetrahydrofolate + dTMP + NADP+ (R06613, EC 2.1.1.148). Catalysed by thymidylate synthase (FAD): thyX (ABM428_06695).
5. dTMP <=> dTDP. ATP + dTMP <=> ADP + dTDP (R02094, EC 2.7.4.9). Catalysed by dTMP kinase: tmk (ABM428_07460).
6. dTDP <=> dTTP. ATP + dTDP <=> ADP + dTTP (R02093, EC 2.7.4.6). Catalysed by nucleoside-diphosphate kinase: ndk.

## Deoxyribonucleotide biosynthesis, ADP/GDP/CDP/UDP => dATP/dGTP/dCTP/dUTP (module M00053, partly present)
1. ADP <=> dADP. Reaction R02017.
2. dADP <=> dATP. ATP + dADP <=> ADP + dATP (R01137, EC 2.7.4.6). Catalysed by nucleoside-diphosphate kinase: ndk.
3. New starting compound: GDP <=> dGDP. Reaction R02019.
4. dGDP <=> dGTP. ATP + dGDP <=> ADP + dGTP (R01857, EC 2.7.4.6). Catalysed by nucleoside-diphosphate kinase: ndk.
5. New starting compound: CDP <=> dCDP. Reaction R02024.
6. dCDP <=> dCTP. ATP + dCDP <=> ADP + dCTP (R02326, EC 2.7.4.6). Catalysed by nucleoside-diphosphate kinase: ndk.
7. New starting compound: UDP <=> dUDP. Reaction R02018.
8. dUDP <=> dUTP. Reaction R02331 (ndk), as in step 2 of module M00938.

## Molybdenum cofactor biosynthesis, GTP => molybdenum cofactor (module M00880, partly present)
1. GTP <=> (8S)-3',8-Cyclo-7,8-dihydroguanosine 5'-triphosphate. GTP + S-Adenosyl-L-methionine + Reduced acceptor <=> (8S)-3',8-Cyclo-7,8-dihydroguanosine 5'-triphosphate + 5'-Deoxyadenosine + L-Methionine + Acceptor (R09394, EC 4.1.99.22). Catalysed by GTP 3',8-cyclase: moaA (ABM428_11005).
2. (8S)-3',8-Cyclo-7,8-dihydroguanosine 5'-triphosphate <=> Precursor Z. (8S)-3',8-Cyclo-7,8-dihydroguanosine 5'-triphosphate + H2O <=> Precursor Z + Diphosphate (R11372, EC 4.6.1.17). Catalysed by cyclic pyranopterin monophosphate synthase: moaC (ABM428_10540).
3. Precursor Z <=> Molybdopterin. Precursor Z + 2 Thiocarboxy-[sulfur-carrier protein] <=> Molybdopterin + 2 Sulfur-carrier protein (R09395, EC 2.8.1.12). Catalysed by molybdopterin synthase catalytic subunit: ABM428_13215.
4. Molybdopterin <=> Adenylated molybdopterin. ATP + Molybdopterin <=> Diphosphate + Adenylated molybdopterin (R09726, EC 2.7.7.75). Catalysed by molybdopterin adenylyltransferase: moaB (ABM428_13135).
5. Adenylated molybdopterin <=> Molybdoenzyme molybdenum cofactor. Reaction R09735.

## Betaine degradation, bacteria, betaine => pyruvate (module M00975, partly present)
1. Betaine <=> N,N-Dimethylglycine. Reaction R13016.
2. N,N-Dimethylglycine <=> Sarcosine. Reaction R01564 or R01565 or R13028.
3. Sarcosine <=> Glycine. Sarcosine + H2O + Oxygen <=> Glycine + Formaldehyde + Hydrogen peroxide (R00610, EC 1.5.3.1). Catalysed by sarcosine oxidase, subunit beta: ABM428_07240. Alternatively: Sarcosine + Tetrahydrofolate + Oxygen <=> Glycine + 5,10-Methylenetetrahydrofolate + Hydrogen peroxide (R12967, EC 1.5.3.24). Catalysed by sarcosine oxidase, subunit beta: ABM428_07240.
4. Glycine <=> L-Serine. 5,10-Methylenetetrahydrofolate + Glycine + H2O <=> Tetrahydrofolate + L-Serine (R00945, EC 2.1.2.1). Catalysed by glycine hydroxymethyltransferase: glyA (ABM428_12675).
5. L-Serine <=> Pyruvate. L-Serine <=> Pyruvate + Ammonia (R00220, EC 4.3.1.19). Catalysed by threonine dehydratase: ilvA (ABM428_01990).

## Adenine ribonucleotide degradation, AMP => Urate (module M00958, partly present)
1. AMP <=> IMP. Reaction R00181.
2. IMP <=> Inosine. IMP + H2O <=> Inosine + Orthophosphate (R01126, EC 3.1.3.5). Catalysed by 5'/3'-nucleotidase: surE (ABM428_10715).
3. From the substrate of step 1: AMP <=> Adenosine. AMP + H2O <=> Adenosine + Orthophosphate (R00183, EC 3.1.3.5). Catalysed by 5'/3'-nucleotidase: surE.
4. Adenosine <=> Inosine. Adenosine + H2O <=> Inosine + Ammonia (R01560, EC 3.5.4.4). Catalysed by purine-nucleoside/S-methyl-5'-thioadenosine phosphorylase / adenosine deaminase: pgeF (ABM428_12740).
5. Inosine <=> Hypoxanthine. Inosine + Orthophosphate <=> Hypoxanthine + alpha-D-Ribose 1-phosphate (R01863, EC 2.4.2.1). Catalysed by purine-nucleoside phosphorylase: deoD (ABM428_04015); purine-nucleoside/S-methyl-5'-thioadenosine phosphorylase / adenosine deaminase: pgeF.
6. Hypoxanthine <=> Xanthine. Reaction R01768 or R01769.
7. Xanthine <=> Urate. Reaction R02103 or R02107.

## Urea cycle (module M00029, partly present)
1. Ammonia <=> Carbamoyl phosphate. Reaction R00149.
2. Carbamoyl phosphate + L-Ornithine <=> L-Citrulline. Carbamoyl phosphate + L-Ornithine <=> Orthophosphate + L-Citrulline (R01398, EC 2.1.3.3). Catalysed by ornithine carbamoyltransferase: argF (ABM428_04530).
3. L-Citrulline + L-Aspartate <=> N-(L-Arginino)succinate. Reaction R01954.
4. N-(L-Arginino)succinate <=> L-Arginine + Fumarate. N-(L-Arginino)succinate <=> Fumarate + L-Arginine (R01086, EC 4.3.2.1). Catalysed by argininosuccinate lyase: argH (ABM428_03850).
5. L-Arginine <=> L-Ornithine + Urea. Reaction R00551 (rocF), as in step 1 of module M00134.

## C1-unit interconversion, prokaryotes (module M00140, partly present)
1. Tetrahydrofolate <=> 5,10-Methylenetetrahydrofolate. Reaction R00945 (glyA), as in step 4 of module M00975.
2. 5,10-Methylenetetrahydrofolate <=> 5,10-Methenyltetrahydrofolate. 5,10-Methylenetetrahydrofolate + NADP+ <=> 5,10-Methenyltetrahydrofolate + NADPH (R01220, EC 1.5.1.5). Catalysed by methylenetetrahydrofolate dehydrogenase (NADP+) / methenyltetrahydrofolate cyclohydrolase: folD (ABM428_04355).
3. 5,10-Methenyltetrahydrofolate <=> 10-Formyltetrahydrofolate. 5,10-Methenyltetrahydrofolate + H2O <=> 10-Formyltetrahydrofolate + H+ (R01655, EC 3.5.4.9). Catalysed by methylenetetrahydrofolate dehydrogenase (NADP+) / methenyltetrahydrofolate cyclohydrolase: folD.
4. 10-Formyltetrahydrofolate <=> Tetrahydrofolate. Reaction R00943.

## Propanoyl-CoA metabolism, propanoyl-CoA => succinyl-CoA (module M00741, partly present)
1. Propanoyl-CoA <=> (S)-Methylmalonyl-CoA. ATP + Propanoyl-CoA + HCO3- <=> ADP + Orthophosphate + (S)-Methylmalonyl-CoA (R01859, EC 6.4.1.3). Catalysed by propionyl-CoA carboxylase beta subunit: ABM428_06480.
2. (S)-Methylmalonyl-CoA <=> (R)-Methylmalonyl-CoA. (R)-Methylmalonyl-CoA <=> (S)-Methylmalonyl-CoA (R02765, EC 5.1.99.1). Catalysed by methylmalonyl-CoA/ethylmalonyl-CoA epimerase: mce (ABM428_03335).
3. (R)-Methylmalonyl-CoA <=> Succinyl-CoA (R00833, EC 5.4.99.2). Catalysed by methylmalonyl-CoA mutase: scpA (ABM428_06520).

## Isoleucine biosynthesis, pyruvate => 2-oxobutanoate (module M00535, partly present)
1. Pyruvate <=> (R)-2-Methylmalate. Reaction R07399.
2. (R)-2-Methylmalate <=> 2-Methylmaleate. (R)-2-Methylmalate <=> 2-Methylmaleate + H2O (R03896, EC 4.2.1.35). Catalysed by 3-isopropylmalate/(R)-2-methylmalate dehydratase large subunit: leuC; 3-isopropylmalate/(R)-2-methylmalate dehydratase small subunit: leuD.
3. 2-Methylmaleate <=> D-erythro-3-Methylmalate. 2-Methylmaleate + H2O <=> D-erythro-3-Methylmalate (R03898, EC 4.2.1.35). Catalysed by 3-isopropylmalate/(R)-2-methylmalate dehydratase large subunit: leuC; 3-isopropylmalate/(R)-2-methylmalate dehydratase small subunit: leuD.
4. D-erythro-3-Methylmalate <=> 2-Oxobutanoate. 2-Oxobutanoate + CO2 + NADH + H+ <=> D-erythro-3-Methylmalate + NAD+ (R00994, EC 1.1.1.85). Catalysed by 3-isopropylmalate dehydrogenase: leuB.

## Guanine ribonucleotide degradation, GMP => Urate (module M00959, partly present)
1. GMP <=> Guanosine. GMP + H2O <=> Guanosine + Orthophosphate (R01227, EC 3.1.3.5). Catalysed by 5'/3'-nucleotidase: surE.
2. Guanosine <=> Guanine. Guanosine + Orthophosphate <=> Guanine + alpha-D-Ribose 1-phosphate (R02147, EC 2.4.2.1). Catalysed by purine-nucleoside phosphorylase: deoD; purine-nucleoside/S-methyl-5'-thioadenosine phosphorylase / adenosine deaminase: pgeF.
3. Guanine <=> Xanthine. Guanine + H2O <=> Xanthine + Ammonia (R01676, EC 3.5.4.3). Catalysed by guanine deaminase: guaD (ABM428_06390).
4. Xanthine <=> Urate. Reaction R02103 or R02107.

## Pantothenate biosynthesis, 2-oxoisovalerate/spermine => pantothenate (module M00913, partly present)
1. 3-Methyl-2-oxobutanoic acid <=> 2-Dehydropantoate. 5,10-Methylenetetrahydrofolate + 3-Methyl-2-oxobutanoic acid + H2O <=> Tetrahydrofolate + 2-Dehydropantoate (R01226, EC 2.1.2.11). Catalysed by 3-methyl-2-oxobutanoate hydroxymethyltransferase: panB (ABM428_07000).
2. 2-Dehydropantoate <=> (R)-Pantoate. Reaction R02472.
3. New starting compound: Spermine <=> 3-Aminopropanal. Reaction R09076.
4. 3-Aminopropanal <=> beta-Alanine. 3-Aminopropanal + NAD+ + H2O <=> beta-Alanine + NADH + H+ (R00904, EC 1.2.1.3). Catalysed by aldehyde dehydrogenase (NAD+): ABM428_15890.
5. (R)-Pantoate + beta-Alanine <=> Pantothenate. ATP + (R)-Pantoate + beta-Alanine <=> AMP + Diphosphate + Pantothenate (R02473, EC 6.3.2.1). Catalysed by pantoate--beta-alanine ligase: panC (ABM428_07005).

## Methionine degradation (module M00035, partly present)
1. L-Methionine <=> S-Adenosyl-L-methionine. Orthophosphate + Diphosphate + S-Adenosyl-L-methionine <=> ATP + L-Methionine + H2O (R00177, EC 2.5.1.6). Catalysed by S-adenosylmethionine synthetase: metK (ABM428_12385).
2. S-Adenosyl-L-methionine <=> S-Adenosyl-L-homocysteine. Reaction R04858.
3. S-Adenosyl-L-homocysteine <=> L-Homocysteine. S-Adenosyl-L-homocysteine + H2O <=> Adenosine + L-Homocysteine (R00192, EC 3.13.2.1). Catalysed by adenosylhomocysteinase: ahcY (ABM428_01755).
4. L-Serine + L-Homocysteine <=> L-Cystathionine. Reaction R01290.

## Galactose degradation, Leloir pathway, galactose => alpha-D-glucose-1P (module M00632, partly present)
1. D-Galactose <=> alpha-D-Galactose (R10619, EC 5.1.3.3). Catalysed by aldose 1-epimerase: ABM428_16195.
2. alpha-D-Galactose <=> alpha-D-Galactose 1-phosphate. Reaction R01092.
3. alpha-D-Galactose 1-phosphate + UDP-glucose <=> UDP-alpha-D-galactose + D-Glucose 1-phosphate. Reaction R00955.
4. UDP-alpha-D-galactose <=> UDP-glucose. UDP-glucose <=> UDP-alpha-D-galactose (R00291, EC 5.1.3.2). Catalysed by UDP-glucose 4-epimerase: galE (ABM428_01380).

## Ectoine degradation, ectoine => aspartate (module M00919, partly present)
1. Ectoine <=> N(alpha)-Acetyl-L-2,4-diaminobutyrate. Ectoine + H2O <=> N(alpha)-Acetyl-L-2,4-diaminobutyrate (R09800, EC 3.5.4.44). Catalysed by ectoine hydrolase: doeA (ABM428_05360).
2. N(alpha)-Acetyl-L-2,4-diaminobutyrate <=> L-2,4-Diaminobutanoate. N(alpha)-Acetyl-L-2,4-diaminobutyrate + H2O <=> L-2,4-Diaminobutanoate + Acetate (R09801, EC 3.5.1.125). Catalysed by N2-acetyl-L-2,4-diaminobutanoate deacetylase: doeB (ABM428_05355).
3. L-2,4-Diaminobutanoate <=> L-Aspartate 4-semialdehyde. Reaction R06977.
4. L-Aspartate 4-semialdehyde <=> L-Aspartate. Reaction R09805.
